Pathway: Microbial metabolism in diverse environments - Enterobacter sp. PGRG2 (part 1 of 2)
KEGG pathway enj01120
Organism: Enterobacter sp. PGRG2 (Prokaryotes > Bacteria > Enterobacteria > Enterobacter)
Projected from a reference pathway through KEGG orthologs, so not all of it need apply to this organism.
Class: Pathway map

Pentose phosphate pathway (Pentose phosphate cycle) (module M00004, complete in this genome):
1. beta-D-Glucose 6-phosphate <=> D-Glucono-1,5-lactone 6-phosphate. beta-D-Glucose 6-phosphate + NADP+ <=> D-Glucono-1,5-lactone 6-phosphate + NADPH + H+ (R02736, EC 1.1.1.363, 1.1.1.49). Catalysed by glucose-6-phosphate 1-dehydrogenase: zwf (QRD42_16285). Alternatively: beta-D-Glucose 6-phosphate + NAD+ <=> D-Glucono-1,5-lactone 6-phosphate + NADH + H+ (R10907, EC 1.1.1.363). Catalysed by glucose-6-phosphate 1-dehydrogenase: zwf.
2. D-Glucono-1,5-lactone 6-phosphate <=> 6-Phospho-D-gluconate. D-Glucono-1,5-lactone 6-phosphate + H2O <=> 6-Phospho-D-gluconate (R02035, EC 3.1.1.31). Catalysed by 6-phosphogluconolactonase: pgl (QRD42_11435).
3. 6-Phospho-D-gluconate <=> D-Ribulose 5-phosphate. 6-Phospho-D-gluconate + NADP+ <=> D-Ribulose 5-phosphate + CO2 + NADPH + H+ (R01528, EC 1.1.1.44). Catalysed by 6-phosphogluconate dehydrogenase: gndA (QRD42_17345). Alternatively: 6-Phospho-D-gluconate + NAD+ <=> D-Ribulose 5-phosphate + CO2 + NADH + H+ (R10221, EC 1.1.1.343). Catalysed by 6-phosphogluconate dehydrogenase: gndA.
4. D-Ribulose 5-phosphate <=> D-Xylulose 5-phosphate (R01529, EC 5.1.3.1). Catalysed by ribulose-phosphate 3-epimerase: rpe (QRD42_03430).
5. From the product of step 3: D-Ribulose 5-phosphate <=> D-Ribose 5-phosphate. D-Ribose 5-phosphate <=> D-Ribulose 5-phosphate (R01056, EC 5.3.1.6). Catalysed by ribose 5-phosphate isomerase A: rpiA (QRD42_01370).
6. D-Ribose 5-phosphate + D-Xylulose 5-phosphate <=> Sedoheptulose 7-phosphate + D-Glyceraldehyde 3-phosphate. Sedoheptulose 7-phosphate + D-Glyceraldehyde 3-phosphate <=> D-Ribose 5-phosphate + D-Xylulose 5-phosphate (R01641, EC 2.2.1.1). Catalysed by transketolase: tkt (QRD42_08225), QRD42_18360, QRD42_18365, tkt (QRD42_18755).
7. Sedoheptulose 7-phosphate + D-Glyceraldehyde 3-phosphate <=> D-Erythrose 4-phosphate + D-Fructose 6-phosphate (R08575, EC 2.2.1.2). Catalysed by transaldolase: tal (QRD42_07925), tal (QRD42_18750).
8. D-Erythrose 4-phosphate + D-Xylulose 5-phosphate <=> D-Fructose 6-phosphate + D-Glyceraldehyde 3-phosphate. D-Fructose 6-phosphate + D-Glyceraldehyde 3-phosphate <=> D-Erythrose 4-phosphate + D-Xylulose 5-phosphate (R01067, EC 2.2.1.1). Catalysed by transketolase: tkt, QRD42_18360, QRD42_18365.
9. D-Fructose 6-phosphate <=> alpha-D-Glucose 6-phosphate. alpha-D-Glucose 6-phosphate <=> D-Fructose 6-phosphate (R13199, EC 5.3.1.9). Catalysed by glucose-6-phosphate isomerase: pgi (QRD42_06355); glucose-6-phosphate isomerase, archaeal: QRD42_08005.
10. alpha-D-Glucose 6-phosphate <=> beta-D-Glucose 6-phosphate (R02739, EC 5.1.3.15, 5.3.1.9). Catalysed by glucose-6-phosphate 1-epimerase: QRD42_13290; glucose-6-phosphate isomerase: pgi; glucose-6-phosphate isomerase, archaeal: QRD42_08005.

Ascorbate degradation, ascorbate => D-xylulose-5P (module M00550, complete in this genome):
1. Ascorbate <=> L-Ascorbate 6-phosphate. Protein N(pi)-phospho-L-histidine + Ascorbate <=> Protein histidine + L-Ascorbate 6-phosphate (R07671, EC 2.7.1.194). Catalysed by ascorbate PTS system EIIA or EIIAB component: ulaC (QRD42_07065), QRD42_18380; ascorbate PTS system EIIB component: ulaB (QRD42_07060), QRD42_18375; ascorbate PTS system EIIC component: ulaA (QRD42_07055), QRD42_14475, QRD42_18370.
2. L-Ascorbate 6-phosphate <=> 3-Dehydro-L-gulonate 6-phosphate. L-Ascorbate 6-phosphate + H2O <=> 3-Dehydro-L-gulonate 6-phosphate (R07677, EC 3.1.1.-). Catalysed by L-ascorbate 6-phosphate lactonase: ulaG (QRD42_07050).
3. 3-Dehydro-L-gulonate 6-phosphate <=> L-Xylulose 5-phosphate. 3-Dehydro-L-gulonate 6-phosphate + H+ <=> L-Xylulose 5-phosphate + CO2 (R07125, EC 4.1.1.85). Catalysed by 3-dehydro-L-gulonate-6-phosphate decarboxylase: QRD42_07070.
4. L-Xylulose 5-phosphate <=> L-Ribulose 5-phosphate. L-Ribulose 5-phosphate <=> L-Xylulose 5-phosphate (R03244, EC 5.1.3.22). Catalysed by L-ribulose-5-phosphate 3-epimerase: QRD42_07075.
5. L-Ribulose 5-phosphate <=> D-Xylulose 5-phosphate (R05850, EC 5.1.3.4). Catalysed by L-ribulose-5-phosphate 4-epimerase: QRD42_07080.

Galacturonate degradation, bacteria, galacturonate => pyruvate + glyceraldehyde-3P (module M00631, complete in this genome):
1. D-Galacturonate <=> D-Tagaturonate (R01983, EC 5.3.1.12). Catalysed by glucuronate isomerase: uxaC (QRD42_02120).
2. D-Tagaturonate <=> D-Altronate. D-Altronate + NAD+ <=> D-Tagaturonate + NADH + H+ (R02555, EC 1.1.1.58). Catalysed by tagaturonate reductase: QRD42_14460.
3. D-Altronate <=> 2-Dehydro-3-deoxy-D-gluconate. D-Altronate <=> 2-Dehydro-3-deoxy-D-gluconate + H2O (R01540, EC 4.2.1.7). Catalysed by altronate hydrolase: QRD42_02115.
4. 2-Dehydro-3-deoxy-D-gluconate <=> 2-Dehydro-3-deoxy-6-phospho-D-gluconate. ATP + 2-Dehydro-3-deoxy-D-gluconate <=> ADP + 2-Dehydro-3-deoxy-6-phospho-D-gluconate (R01541, EC 2.7.1.45). Catalysed by 2-dehydro-3-deoxygluconokinase: QRD42_05745, QRD42_05920.
5. 2-Dehydro-3-deoxy-6-phospho-D-gluconate <=> Pyruvate + D-Glyceraldehyde 3-phosphate. 2-Dehydro-3-deoxy-6-phospho-D-gluconate <=> D-Glyceraldehyde 3-phosphate + Pyruvate (R05605, EC 4.1.2.14). Catalysed by 2-dehydro-3-deoxyphosphogluconate aldolase / (4S)-4-hydroxy-2-oxoglutarate aldolase: kdgA (QRD42_16275).

Assimilatory sulfate reduction, sulfate => H2S (module M00176, complete in this genome):
1. Sulfate <=> Adenylyl sulfate. ATP + Sulfate <=> Diphosphate + Adenylyl sulfate (R00529, EC 2.7.7.4). Catalysed by sulfate adenylyltransferase subunit 1: cysN (QRD42_00585); sulfate adenylyltransferase subunit 2: cysD (QRD42_00590).
2. Adenylyl sulfate <=> 3'-Phosphoadenylyl sulfate. ATP + Adenylyl sulfate <=> ADP + 3'-Phosphoadenylyl sulfate (R00509, EC 2.7.1.25). Catalysed by adenylylsulfate kinase: cysC (QRD42_00580).
3. 3'-Phosphoadenylyl sulfate <=> Sulfite. Thioredoxin + 3'-Phosphoadenylyl sulfate <=> Thioredoxin disulfide + Sulfite + Adenosine 3',5'-bisphosphate (R02021, EC 1.8.4.8). Catalysed by phosphoadenosine phosphosulfate reductase: cysH (QRD42_00605).
4. Sulfite <=> Hydrogen sulfide. Hydrogen sulfide + 3 NADP+ + 3 H2O <=> Sulfite + 3 NADPH + 3 H+ (R00858, EC 1.8.1.2). Catalysed by sulfite reductase (NADPH) flavoprotein alpha-component: cysJ (QRD42_00615); sulfite reductase (NADPH) hemoprotein beta-component: cysI (QRD42_00610).

Assimilatory nitrate reduction, nitrate => ammonia (module M00531, complete in this genome):
1. Nitrate <=> Nitrite. Nitrite + Acceptor + H2O <=> Nitrate + Reduced acceptor (R00798, EC 1.7.99.-). Catalysed by nitrate reductase / nitrite oxidoreductase, alpha subunit: QRD42_15610; nitrate reductase / nitrite oxidoreductase, beta subunit: narH (QRD42_15605); assimilatory nitrate reductase catalytic subunit: QRD42_15640; nitrate reductase gamma subunit: narI (QRD42_15595).
2. Nitrite <=> Ammonia. Ammonia + 3 NAD+ + 2 H2O <=> Nitrite + 3 NADH + 3 H+ (R00787, EC 1.7.1.15, 1.7.1.4). Catalysed by nitrite reductase [NAD(P)H]: nirB (QRD42_15645); nitrite reductase (NADH) large subunit: nirB (QRD42_03395); nitrite reductase (NADH) small subunit: nirD (QRD42_03400). Alternatively: Ammonia + 3 NADP+ + 2 H2O <=> Nitrite + 3 NADPH + 3 H+ (R00789, EC 1.7.1.4). Catalysed by nitrite reductase [NAD(P)H]: nirB.

Phosphate acetyltransferase-acetate kinase pathway, acetyl-CoA => acetate (module M00579, complete in this genome):
1. Acetyl-CoA <=> Acetyl phosphate. Acetyl-CoA + Orthophosphate <=> CoA + Acetyl phosphate (R00230, EC 2.3.1.8). Catalysed by phosphate acetyltransferase: pta (QRD42_18355).
2. Acetyl phosphate <=> Acetate. ATP + Acetate <=> ADP + Acetyl phosphate (R00315, EC 2.7.2.1). Catalysed by acetate kinase: ackA (QRD42_18350).

CAM (Crassulacean acid metabolism), dark (module M00168, complete in this genome):
1. Phosphoenolpyruvate + CO2 <=> Oxaloacetate. Orthophosphate + Oxaloacetate <=> H2O + Phosphoenolpyruvate + CO2 (R00345, EC 4.1.1.31). Catalysed by phosphoenolpyruvate carboxylase: ppc (QRD42_05485).
2. Oxaloacetate <=> (S)-Malate. (S)-Malate + NAD+ <=> Oxaloacetate + NADH + H+ (R00342, EC 1.1.1.37). Catalysed by malate dehydrogenase: mdh (QRD42_02685).

Reductive pentose phosphate cycle (Calvin cycle) (module M00165, partly present):
1. CO2 + D-Ribulose 1,5-bisphosphate <=> 3-Phospho-D-glycerate. Reaction R00024. No gene is listed for this step.
2. 3-Phospho-D-glycerate <=> 3-Phospho-D-glyceroyl phosphate. ATP + 3-Phospho-D-glycerate <=> ADP + 3-Phospho-D-glyceroyl phosphate (R01512, EC 2.7.2.3). Catalysed by phosphoglycerate kinase: pgk (QRD42_01410).
3. 3-Phospho-D-glyceroyl phosphate <=> D-Glyceraldehyde 3-phosphate. D-Glyceraldehyde 3-phosphate + Orthophosphate + NAD+ <=> 3-Phospho-D-glyceroyl phosphate + NADH + H+ (R01061, EC 1.2.1.12). Catalysed by glyceraldehyde 3-phosphate dehydrogenase (phosphorylating): gapA (QRD42_13295), gap (QRD42_15830).
4. D-Glyceraldehyde 3-phosphate <=> Glycerone phosphate (R01015, EC 5.3.1.1). Catalysed by triosephosphate isomerase (TIM): tpiA (QRD42_05370).
5. D-Glyceraldehyde 3-phosphate + Glycerone phosphate <=> D-Fructose 1,6-bisphosphate. D-Fructose 1,6-bisphosphate <=> Glycerone phosphate + D-Glyceraldehyde 3-phosphate (R01068, EC 4.1.2.13). Catalysed by fructose-bisphosphate aldolase, class II: fbaA (QRD42_01405); fructose-bisphosphate aldolase, class I: fbaB (QRD42_17635).
6. D-Fructose 1,6-bisphosphate <=> D-Fructose 6-phosphate. D-Fructose 1,6-bisphosphate + H2O <=> D-Fructose 6-phosphate + Orthophosphate (R00762, EC 3.1.3.11). Catalysed by fructose-1,6-bisphosphatase II: glpX (QRD42_05390); fructose-1,6-bisphosphatase I: fbp (QRD42_07260).
7. D-Fructose 6-phosphate + D-Glyceraldehyde 3-phosphate <=> D-Erythrose 4-phosphate + D-Xylulose 5-phosphate. Reaction R01067 (tkt, QRD42_18360, QRD42_18365), as in step 8 of module M00004.
8. D-Erythrose 4-phosphate + Glycerone phosphate <=> Sedoheptulose 1,7-bisphosphate. Sedoheptulose 1,7-bisphosphate <=> Glycerone phosphate + D-Erythrose 4-phosphate (R01829, EC 4.1.2.13). Catalysed by fructose-bisphosphate aldolase, class II: fbaA; fructose-bisphosphate aldolase, class I: fbaB.
9. From the product of step 7: D-Erythrose 4-phosphate + D-Fructose 6-phosphate <=> Sedoheptulose 7-phosphate + D-Glyceraldehyde 3-phosphate. Reaction R08575 (tal), as in step 7 of module M00004.
10. From the product of step 8: Sedoheptulose 1,7-bisphosphate <=> Sedoheptulose 7-phosphate. Reaction R01845. No gene is listed for this step.
11. Sedoheptulose 7-phosphate + D-Glyceraldehyde 3-phosphate <=> D-Ribose 5-phosphate + D-Xylulose 5-phosphate. Reaction R01641 (tkt, QRD42_18360, QRD42_18365), as in step 6 of module M00004.
12. D-Ribose 5-phosphate <=> D-Ribulose 5-phosphate. Reaction R01056 (rpiA), as in step 5 of module M00004.
13. From the product of step 11: D-Xylulose 5-phosphate <=> D-Ribulose 5-phosphate. Reaction R01529 (rpe), as in step 4 of module M00004.
14. D-Ribulose 5-phosphate <=> D-Ribulose 1,5-bisphosphate. ATP + D-Ribulose 5-phosphate <=> ADP + D-Ribulose 1,5-bisphosphate (R01523, EC 2.7.1.19). Catalysed by phosphoribulokinase: QRD42_03345.

Reductive citrate cycle (Arnon-Buchanan cycle) (module M00173, partly present):
1. Acetyl-CoA <=> Pyruvate. 2 Reduced ferredoxin + Acetyl-CoA + CO2 + 2 H+ <=> 2 Oxidized ferredoxin + Pyruvate + CoA (R01196, EC 1.2.7.1). Catalysed by pyruvate-ferredoxin/flavodoxin oxidoreductase: nifJ (QRD42_15160). Alternatively: Pyruvate + CoA + Oxidized flavodoxin <=> Acetyl-CoA + CO2 + Reduced flavodoxin (R10866, EC 1.2.8.1). Catalysed by pyruvate-ferredoxin/flavodoxin oxidoreductase: nifJ.
2. Pyruvate <=> Phosphoenolpyruvate. ATP + Pyruvate + H2O <=> AMP + Phosphoenolpyruvate + Orthophosphate (R00199, EC 2.7.9.2). Catalysed by pyruvate, water dikinase: ppsA (QRD42_13600).
3. Phosphoenolpyruvate <=> Oxaloacetate. Reaction R00345 (ppc), as in step 1 of module M00168.
4. Oxaloacetate <=> (S)-Malate. Reaction R00342 (mdh), as in step 2 of module M00168.
5. (S)-Malate <=> Fumarate. (S)-Malate <=> Fumarate + H2O (R01082, EC 4.2.1.2). Catalysed by fumarate hydratase D: fumD (QRD42_13515); fumarate hydratase, class I: fumA (QRD42_13925); fumarate hydratase, class II: fumC (QRD42_13930).
6. Fumarate <=> Succinate. Quinone + Succinate <=> Hydroquinone + Fumarate (R02164, EC 1.3.5.1). Catalysed by succinate dehydrogenase flavoprotein subunit: sdhA (QRD42_11220); succinate dehydrogenase iron-sulfur subunit: QRD42_11225; succinate dehydrogenase cytochrome b subunit: sdhC (QRD42_11210); succinate dehydrogenase membrane anchor subunit: sdhD (QRD42_11215); succinate dehydrogenase flavoprotein subunit: frdA (QRD42_06830); succinate dehydrogenase iron-sulfur subunit: QRD42_06825; succinate dehydrogenase subunit C: frdC (QRD42_06820); succinate dehydrogenase subunit D: frdD (QRD42_06815).
7. Succinate <=> Succinyl-CoA. ATP + Succinate + CoA <=> ADP + Orthophosphate + Succinyl-CoA (R00405, EC 6.2.1.5). Catalysed by succinyl-CoA synthetase alpha subunit: sucD (QRD42_11245); succinyl-CoA synthetase beta subunit: sucC (QRD42_11240).
8. Succinyl-CoA <=> 2-Oxoglutarate. Reaction R01197. No gene is listed for this step.
9. 2-Oxoglutarate <=> Isocitrate. Isocitrate + NADP+ <=> 2-Oxoglutarate + CO2 + NADPH + H+ (R00267, EC 1.1.1.42). Catalysed by isocitrate dehydrogenase: icd (QRD42_13175).
10. Isocitrate <=> cis-Aconitate. Isocitrate <=> cis-Aconitate + H2O (R01900, EC 4.2.1.3). Catalysed by aconitate hydratase 2 / 2-methylisocitrate dehydratase: acnB (QRD42_08510); aconitate hydratase A / 2-methylisocitrate dehydratase: acnA (QRD42_15390).
11. cis-Aconitate <=> Citrate. Citrate <=> cis-Aconitate + H2O (R01325, EC 4.2.1.3). Catalysed by aconitate hydratase 2 / 2-methylisocitrate dehydratase: acnB; aconitate hydratase A / 2-methylisocitrate dehydratase: acnA.
12. Citrate <=> (3S)-Citryl-CoA. Reaction R01322. No gene is listed for this step.
13. (3S)-Citryl-CoA <=> Oxaloacetate + Acetyl-CoA. Reaction R00354. No gene is listed for this step.

Further reactions:
- Acetyl-CoA <=> Malonyl-CoA. ATP + Acetyl-CoA + HCO3- <=> ADP + Orthophosphate + Malonyl-CoA (R00742, EC 6.4.1.2). Catalysed by acetyl-CoA carboxylase, biotin carboxylase subunit: accC (QRD42_02790); acetyl-CoA carboxylase carboxyl transferase subunit alpha: accA (QRD42_08815); acetyl-CoA carboxylase carboxyl transferase subunit beta: accD (QRD42_18475); acetyl-CoA carboxylase biotin carboxyl carrier protein: accB (QRD42_02785).
- 3-Hydroxypropionyl-CoA <=> Propenoyl-CoA. 3-Hydroxypropionyl-CoA <=> Propenoyl-CoA + H2O (R03045, EC 4.2.1.17). Catalysed by 3-hydroxyacyl-CoA dehydrogenase / enoyl-CoA hydratase / 3-hydroxybutyryl-CoA epimerase: fadJ (QRD42_10485); 3-hydroxyacyl-CoA dehydrogenase / enoyl-CoA hydratase / 3-hydroxybutyryl-CoA epimerase / enoyl-CoA isomerase: fadB (QRD42_06055).
- Propenoyl-CoA <=> Propanoyl-CoA. Propanoyl-CoA + NADP+ <=> Propenoyl-CoA + NADPH + H+ (R00919, EC 1.3.1.-). Catalysed by acrylyl-CoA reductase (NADPH): QRD42_11085.
- Crotonoyl-CoA <=> (S)-3-Hydroxybutanoyl-CoA. (S)-3-Hydroxybutanoyl-CoA <=> Crotonoyl-CoA + H2O (R03026, EC 4.2.1.17). Catalysed by 3-hydroxyacyl-CoA dehydrogenase / enoyl-CoA hydratase / 3-hydroxybutyryl-CoA epimerase: fadJ; 3-hydroxyacyl-CoA dehydrogenase / enoyl-CoA hydratase / 3-hydroxybutyryl-CoA epimerase / enoyl-CoA isomerase: fadB.
- (S)-3-Hydroxybutanoyl-CoA <=> Acetoacetyl-CoA. (S)-3-Hydroxybutanoyl-CoA + NAD+ <=> Acetoacetyl-CoA + NADH + H+ (R01975, EC 1.1.1.35). Catalysed by 3-hydroxyacyl-CoA dehydrogenase / enoyl-CoA hydratase / 3-hydroxybutyryl-CoA epimerase: fadJ; 3-hydroxyacyl-CoA dehydrogenase / enoyl-CoA hydratase / 3-hydroxybutyryl-CoA epimerase / enoyl-CoA isomerase: fadB.
- Acetoacetyl-CoA <=> Acetyl-CoA. 2 Acetyl-CoA <=> CoA + Acetoacetyl-CoA (R00238, EC 2.3.1.16, 2.3.1.9). Catalysed by acetyl-CoA C-acetyltransferase: QRD42_01055; acetyl-CoA acyltransferase: fadA (QRD42_06050), fadI (QRD42_10480).
- 2-Hydroxymuconate <=> gamma-Oxalocrotonate (R03966, EC 5.3.2.6). Catalysed by 4-oxalocrotonate tautomerase: pptA (QRD42_14705).
- Acetaldehyde <=> Acetyl-CoA. Acetaldehyde + CoA + NAD+ <=> Acetyl-CoA + NADH + H+ (R00228, EC 1.2.1.10). Catalysed by acetaldehyde dehydrogenase / alcohol dehydrogenase: adhE (QRD42_15550).
- 2-Hydroxy-5-methyl-cis,cis-muconate <=> 2-Oxo-5-methyl-cis-muconate (R05389, EC 5.3.2.6). Catalysed by 4-oxalocrotonate tautomerase: pptA.
- Oxaloacetate + Acetyl-CoA <=> Citrate. Citrate + CoA <=> Acetyl-CoA + H2O + Oxaloacetate (R00351, EC 2.3.3.1). Catalysed by citrate synthase: QRD42_11205.
- Isocitrate <=> Oxalosuccinate. Isocitrate + NADP+ <=> Oxalosuccinate + NADPH + H+ (R01899, EC 1.1.1.42). Catalysed by isocitrate dehydrogenase: icd.
- Oxalosuccinate <=> 2-Oxoglutarate. Oxalosuccinate <=> 2-Oxoglutarate + CO2 (R00268, EC 1.1.1.42). Catalysed by isocitrate dehydrogenase: icd.
- 2-Oxoglutarate <=> L-Glutamate. L-Glutamate + NADP+ + H2O <=> 2-Oxoglutarate + Ammonia + NADPH + H+ (R00248, EC 1.4.1.13, 1.4.1.4). Catalysed by glutamate dehydrogenase (NADP+): gdhA (QRD42_13355); glutamate synthase (NADPH) large chain: gltB (QRD42_02605); glutamate synthase (NADPH) small chain: QRD42_02610.
- 5-Oxopentanoate <=> Glutarate. 5-Oxopentanoate + NAD+ + H2O <=> Glutarate + NADH + H+ (R02401, EC 1.2.1.20). Catalysed by succinate-semialdehyde dehydrogenase / glutarate-semialdehyde dehydrogenase: QRD42_02705, QRD42_07610.
- L-Lysine <=> D-Lysine (R00460, EC 5.1.1.10). Catalysed by amino-acid racemase: QRD42_00935.
- 2-Oxoadipate <=> (R)-2-Hydroxyglutarate. 2-Oxoadipate + Oxygen <=> (R)-2-Hydroxyglutarate + CO2 (R13011, EC 1.13.11.93). Catalysed by 2-oxoadipate dioxygenase/decarboxylase: QRD42_15015.
- (R)-2-Hydroxyglutarate <=> 2-Oxoglutarate (R13036, EC 1.1.-.-). Catalysed by (R)-2-hydroxyglutarate dehydrogenase: QRD42_13615.
- Glycine <=> L-Serine. 5,10-Methylenetetrahydrofolate + Glycine + H2O <=> Tetrahydrofolate + L-Serine (R00945, EC 2.1.2.1). Catalysed by glycine hydroxymethyltransferase: glyA (QRD42_19190).
- Hydroxypyruvate <=> D-Glycerate. D-Glycerate + NAD+ <=> Hydroxypyruvate + NADH + H+ (R01388, EC 1.1.1.81). Catalysed by glyoxylate/hydroxypyruvate/2-ketogluconate reductase: ghrB (QRD42_05735); glyoxylate/hydroxypyruvate reductase: ghrA (QRD42_12675).
- D-Glycerate <=> 2-Phospho-D-glycerate. D-Glycerate + ATP <=> 2-Phospho-D-glycerate + ADP (R08572, EC 2.7.1.165). Catalysed by glycerate 2-kinase: QRD42_00675, garK (QRD42_02215).
- 2-Phospho-D-glycerate <=> Phosphoenolpyruvate. 2-Phospho-D-glycerate <=> Phosphoenolpyruvate + H2O (R00658, EC 4.2.1.11). Catalysed by enolase 1/2/3: eno (QRD42_00645).
- 5-Carboxy-2-pentenoyl-CoA <=> (3S)-3-Hydroxyadipyl-CoA. 5-Carboxy-2-pentenoyl-CoA + H2O <=> (3S)-3-Hydroxyadipyl-CoA (R06942, EC 4.2.1.17). Catalysed by 3-hydroxyacyl-CoA dehydrogenase / enoyl-CoA hydratase / 3-hydroxybutyryl-CoA epimerase: fadJ; 3-hydroxyacyl-CoA dehydrogenase / enoyl-CoA hydratase / 3-hydroxybutyryl-CoA epimerase / enoyl-CoA isomerase: fadB.
- (3S)-3-Hydroxyadipyl-CoA <=> 3-Oxoadipyl-CoA. (3S)-3-Hydroxyadipyl-CoA + NAD+ <=> 3-Oxoadipyl-CoA + NADH + H+ (R06941, EC 1.1.1.35). Catalysed by 3-hydroxyacyl-CoA dehydrogenase / enoyl-CoA hydratase / 3-hydroxybutyryl-CoA epimerase: fadJ; 3-hydroxyacyl-CoA dehydrogenase / enoyl-CoA hydratase / 3-hydroxybutyryl-CoA epimerase / enoyl-CoA isomerase: fadB.
- 3-Oxoadipyl-CoA <=> Succinyl-CoA. Succinyl-CoA + Acetyl-CoA <=> CoA + 3-Oxoadipyl-CoA (R00829, EC 2.3.1.16). Catalysed by acetyl-CoA acyltransferase: fadA, fadI.
- Acetate <=> Acetyl-CoA. ATP + Acetate + CoA <=> AMP + Diphosphate + Acetyl-CoA (R00235, EC 6.2.1.1). Catalysed by acetyl-CoA synthetase: acs (QRD42_06590).
- CO2 <=> Formate. CO2 + Hydrogen <=> Formate (R12754, EC 1.17.98.5). Catalysed by formate dehydrogenase (hydrogenase) / hydrogen-dependent carbon dioxide reductase: fdhF (QRD42_00335), fdhF (QRD42_06600).
- 10-Formyltetrahydrofolate <=> 5,10-Methenyltetrahydrofolate. 5,10-Methenyltetrahydrofolate + H2O <=> 10-Formyltetrahydrofolate + H+ (R01655, EC 3.5.4.9). Catalysed by methylenetetrahydrofolate dehydrogenase (NADP+) / methenyltetrahydrofolate cyclohydrolase: folD (QRD42_10025).
- 5,10-Methenyltetrahydrofolate <=> 5,10-Methylenetetrahydrofolate. 5,10-Methylenetetrahydrofolate + NADP+ <=> 5,10-Methenyltetrahydrofolate + NADPH (R01220, EC 1.5.1.5). Catalysed by methylenetetrahydrofolate dehydrogenase (NADP+) / methenyltetrahydrofolate cyclohydrolase: folD.
- 5,10-Methylenetetrahydrofolate <=> 5-Methyltetrahydrofolate. 5-Methyltetrahydrofolate + NAD+ <=> 5,10-Methylenetetrahydrofolate + NADH + H+ (R07168, EC 1.5.1.54). Catalysed by methylenetetrahydrofolate reductase (NADH): metF (QRD42_05465).
- L-Lysine <=> Cadaverine. L-Lysine <=> Cadaverine + CO2 (R00462, EC 4.1.1.18). Catalysed by lysine decarboxylase: QRD42_08820.
- 5-Aminopentanal <=> 5-Aminopentanoate. 5-Aminopentanal + NAD+ + H2O <=> 5-Aminopentanoate + NADH + H+ (R12215, EC 1.2.1.19). Catalysed by aminobutyraldehyde dehydrogenase: patD (QRD42_14855).
- (2R)-3-Sulfolactate <=> 3-Sulfopyruvate. (2R)-3-Sulfolactate + NAD+ <=> 3-Sulfopyruvate + NADH + H+ (R07136, EC 1.1.1.37). Catalysed by malate dehydrogenase: mdh.
- L-Aspartate <=> 4-Phospho-L-aspartate. ATP + L-Aspartate <=> ADP + 4-Phospho-L-aspartate (R00480, EC 2.7.2.4). Catalysed by aspartate kinase: lysC (QRD42_06350); bifunctional aspartokinase / homoserine dehydrogenase 1: thrA (QRD42_07900); bifunctional aspartokinase / homoserine dehydrogenase 2: QRD42_05460.
- 4-Phospho-L-aspartate <=> L-Aspartate 4-semialdehyde. L-Aspartate 4-semialdehyde + Orthophosphate + NADP+ <=> 4-Phospho-L-aspartate + NADPH + H+ (R02291, EC 1.2.1.11). Catalysed by aspartate-semialdehyde dehydrogenase: asd (QRD42_03635).
- D-Fructose 6-phosphate <=> D-Fructose 1,6-bisphosphate. ATP + D-Fructose 6-phosphate <=> ADP + D-Fructose 1,6-bisphosphate (R00756, EC 2.7.1.11). Catalysed by 6-phosphofructokinase 1: pfkA (QRD42_05350); 6-phosphofructokinase 2: pfkB (QRD42_13495).
- 6-Phospho-D-gluconate <=> 2-Dehydro-3-deoxy-6-phospho-D-gluconate. 6-Phospho-D-gluconate <=> 2-Dehydro-3-deoxy-6-phospho-D-gluconate + H2O (R02036, EC 4.2.1.12). Catalysed by phosphogluconate dehydratase: edd (QRD42_16280).
- Oxaloacetate <=> Phosphoenolpyruvate. ATP + Oxaloacetate <=> ADP + Phosphoenolpyruvate + CO2 (R00341, EC 4.1.1.49). Catalysed by phosphoenolpyruvate carboxykinase (ATP): pckA (QRD42_03510).
- (S)-Malate <=> Pyruvate + CO2. (S)-Malate + NADP+ <=> Pyruvate + CO2 + NADPH + H+ (R00216, EC 1.1.1.40). Catalysed by malate dehydrogenase (oxaloacetate-decarboxylating)(NADP+): maeB (QRD42_18745).
- Nitrate <=> Nitrite. Nitrate + Hydroquinone <=> Nitrite + Quinone + H2O (R09497, EC 1.7.5.1). Catalysed by nitrate reductase / nitrite oxidoreductase, alpha subunit: QRD42_15610; nitrate reductase / nitrite oxidoreductase, beta subunit: narH; nitrate reductase gamma subunit: narI.
- (Z)-But-2-ene-1,2,3-tricarboxylate <=> (2S,3R)-3-Hydroxybutane-1,2,3-tricarboxylate. (2S,3R)-3-Hydroxybutane-1,2,3-tricarboxylate <=> (Z)-But-2-ene-1,2,3-tricarboxylate + H2O (R04425, EC 4.2.1.99). Catalysed by aconitate hydratase 2 / 2-methylisocitrate dehydratase: acnB; aconitate hydratase A / 2-methylisocitrate dehydratase: acnA.
- Acetaldehyde <=> Acetate. Acetaldehyde + NADP+ + H2O <=> Acetate + NADPH + H+ (R00711, EC 1.2.1.-). Catalysed by aldehyde dehydrogenase: QRD42_15835.
- Glycolaldehyde <=> Glycolate. Glycolaldehyde + NAD+ + H2O <=> Glycolate + NADH + H+ (R01333, EC 1.2.1.21). Catalysed by lactaldehyde dehydrogenase / glycolaldehyde dehydrogenase: aldA (QRD42_15090).
- Glycolate <=> Glyoxylate. Glycolate + NADP+ <=> Glyoxylate + NADPH + H+ (R00465, EC 1.1.1.79). Catalysed by glyoxylate/hydroxypyruvate/2-ketogluconate reductase: ghrB; glyoxylate/hydroxypyruvate reductase: ghrA.
- (S)-Malate <=> Glyoxylate. (S)-Malate + CoA <=> Acetyl-CoA + H2O + Glyoxylate (R00472, EC 2.3.3.9). Catalysed by malate synthase: aceB (QRD42_06300).
- Pyruvate <=> Phosphoenolpyruvate. ATP + Pyruvate <=> ADP + Phosphoenolpyruvate (R00200, EC 2.7.1.40). Catalysed by pyruvate kinase: pykF (QRD42_13670), pyk (QRD42_16295).
- Pyruvate <=> Acetyl-CoA. Pyruvate + CoA + NAD+ <=> Acetyl-CoA + CO2 + NADH + H+ (R00209, EC 1.2.1.104). Catalysed by pyruvate dehydrogenase E1 component: aceE (QRD42_08485); dihydrolipoyl dehydrogenase: lpdA (QRD42_08495); pyruvate dehydrogenase E2 component (dihydrolipoyllysine-residue acetyltransferase): aceF (QRD42_08490).
- Pyruvate <=> Acetyl-CoA. Acetyl-CoA + Formate <=> CoA + Pyruvate (R00212, EC 2.3.1.54). Catalysed by formate C-acetyltransferase: pflB (QRD42_12240).
- Pyruvate + Succinate semialdehyde <=> 2,4-Dihydroxyhept-2-enedioate. Succinate semialdehyde + Pyruvate <=> 2,4-Dihydroxyhept-2-enedioate (R01647, EC 4.1.2.52). Catalysed by 4-hydroxy-2-oxoheptanedioate aldolase: QRD42_05120.
- Succinate semialdehyde <=> Succinate. Succinate semialdehyde + NAD+ + H2O <=> Succinate + NADH + H+ (R00713, EC 1.2.1.16, 1.2.1.24). Catalysed by succinate-semialdehyde dehydrogenase / glutarate-semialdehyde dehydrogenase: QRD42_02705, QRD42_07610; succinate-semialdehyde dehydrogenase: sad (QRD42_14425).
- Succinate semialdehyde <=> Succinate. Succinate semialdehyde + NADP+ + H2O <=> Succinate + NADPH + H+ (R00714, EC 1.2.1.16, 1.2.1.79). Catalysed by succinate-semialdehyde dehydrogenase / glutarate-semialdehyde dehydrogenase: QRD42_02705, QRD42_07610; succinate-semialdehyde dehydrogenase: sad.
- L-Glutamate <=> L-Glutamine. 2 L-Glutamate + NADP+ <=> L-Glutamine + 2-Oxoglutarate + NADPH + H+ (R00114, EC 1.4.1.13). Catalysed by glutamate synthase (NADPH) large chain: gltB; glutamate synthase (NADPH) small chain: QRD42_02610.
- 2-Oxoglutarate <=> Succinyl-CoA. 2-Oxoglutarate + CoA + NAD+ <=> Succinyl-CoA + CO2 + NADH + H+ (R08549, EC 1.2.1.105). Catalysed by 2-oxoglutarate dehydrogenase E1 component: sucA (QRD42_11230); dihydrolipoyl dehydrogenase: lpdA; 2-oxoglutarate dehydrogenase E2 component (dihydrolipoamide succinyltransferase): odhB (QRD42_11235).
- 4-Aminobutanoate <=> Succinate semialdehyde. 4-Aminobutanoate + 2-Oxoglutarate <=> Succinate semialdehyde + L-Glutamate (R01648, EC 2.6.1.19). Catalysed by 4-aminobutyrate aminotransferase: QRD42_03740.
- L-Glutamate <=> L-Glutamyl-tRNA(Glu). tRNA(Glu) + L-Glutamate + ATP <=> L-Glutamyl-tRNA(Glu) + Diphosphate + AMP (R05578, EC 6.1.1.17). Catalysed by glutamyl-tRNA synthetase: gltX (QRD42_10345).
- L-Glutamyl-tRNA(Glu) <=> (S)-4-Amino-5-oxopentanoate. L-Glutamyl-tRNA(Glu) + NADPH + H+ <=> (S)-4-Amino-5-oxopentanoate + tRNA(Glu) + NADP+ (R04109, EC 1.2.1.70). Catalysed by glutamyl-tRNA reductase: hemA (QRD42_15725).
- (S)-4-Amino-5-oxopentanoate <=> 5-Aminolevulinate. 5-Aminolevulinate <=> (S)-4-Amino-5-oxopentanoate (R02272, EC 5.4.3.8). Catalysed by glutamate-1-semialdehyde 2,1-aminomutase: hemL (QRD42_08665).
